One subsystem of Generated by homology with MetaCyc database (JunGeng/Microbiota-D3), a genome-scale metabolic model of Anaerostipes caccae L1-92: 4 reactions and 4 genes.

1. UDP-N-acetylmuramoyl-L-alanyl-D-glutamyl-meso-2,6-diaminopimelyl-D-alanyl-D-alanine:di-trans,poly-cis-undecaprenyl phosphate phospho-N-acetylmuramoyl-pentapeptide-transferase, EC 2.7.8.13
   UDP-N-acetyl-alpha-D-muramoyl-L-alanyl-gamma-D-glutamyl-L-lysyl-D-alanyl-D-alanine + di-trans,octa-cis-undecaprenyl phosphate <-> undecaprenyl-diphospho-N-acetylmuramoyl-L-alanyl-gamma-D-glutamyl-L-lysyl- D-alanyl-D-alanine + UMP  (system)
   Genes: mraY [WP_006565520.1]

2. UDP-N-acetylglucosamine--N-acetylmuramyl-(pentapeptide) pyrophosphoryl-undecaprenol N-acetylglucosamine transferase, EC 2.4.1.227
   undecaprenyl-diphospho-N-acetylmuramoyl-L-alanyl-gamma-D-glutamyl-L-lysyl- D-alanyl-D-alanine + UDP-N-acetyl-alpha-D-glucosamine -> ditrans,octacis-undecaprenyldiphospho-N-acetyl-(N-acetyl-beta-D-glucosaminyl)muramoyl-L-alanyl-gamma-D-glutamyl-L-lysyl-D-alanyl-D-alanine + H+ + UDP  (system)
   Genes: WP_006568154.1

3. peptidoglycan glycosyltransferase, EC 2.4.1.129
   2 ditrans,octacis-undecaprenyldiphospho-N-acetyl-(N-acetylglucosaminyl)muramoyl-L-alanyl-gamma-D-isoglutaminyl-L-lysyl-(glycyl)5-D-alanyl-D-alanine -> a peptidoglycan dimer (S. aureus) + H+ + di-trans,octa-cis-undecaprenyl diphosphate  (system)
   Genes: LCQ53_RS07595 [WP_006568005.1] or LCQ53_RS12830 [WP_006568838.1]

4. peptidoglycan DD transpeptidase, EC 3.4.16.4
   2 a peptidoglycan dimer (S. aureus) -> a peptidoglycan with D,D cross-link (S. aureus) + D-alanine  (system)
   Genes: LCQ53_RS07595 [WP_006568005.1]

Genes: WP_006568154.1, mraY, LCQ53_RS07595, LCQ53_RS12830

Subsystem: peptidoglycan biosynthesis II (staphylococci)